Pathway: Biosynthesis of cofactors - Blattabacterium Cpu (Cryptocercus punctulatus)
KEGG pathway bcp01240
Organism: Blattabacterium Cpu (Cryptocercus punctulatus) (Prokaryotes > Bacteria > Bacteroidota > Blattabacterium)
Derived from the reference map by orthology, which does not show that the pathway is active here.
Class: Pathway map

Pyrimidine ribonucleotide biosynthesis, UMP => UDP/UTP,CDP/CTP (module M00052, complete in this genome):
(1) UMP <=> UDP. ATP + UMP <=> ADP + UDP (R00158, EC 2.7.4.22). Catalysed by uridylate kinase: pyrH (BLBCPU_111).
(2) UDP <=> UTP. ATP + UDP <=> ADP + UTP (R00156, EC 2.7.4.6). Catalysed by nucleoside-diphosphate kinase: ndk (BLBCPU_421).
(3) UTP => CTP. ATP + UTP + Ammonia <=> ADP + Orthophosphate + CTP (R00571, EC 6.3.4.2). Catalysed by CTP synthase: pyrG (BLBCPU_210). Alternatively: ATP + UTP + L-Glutamine + H2O <=> ADP + Orthophosphate + CTP + L-Glutamate (R00573, EC 6.3.4.2). Catalysed by CTP synthase: pyrG.
(4) CTP <=> CDP. ATP + CDP <=> ADP + CTP (R00570, EC 2.7.4.6). Catalysed by nucleoside-diphosphate kinase: ndk.

Adenine ribonucleotide biosynthesis, IMP => ADP,ATP (module M00049, complete in this genome):
(1) IMP => N6-(1,2-Dicarboxyethyl)-AMP. GTP + IMP + L-Aspartate <=> GDP + Orthophosphate + N6-(1,2-Dicarboxyethyl)-AMP (R01135, EC 6.3.4.4). Catalysed by adenylosuccinate synthase: purA (BLBCPU_457).
(2) N6-(1,2-Dicarboxyethyl)-AMP => AMP. N6-(1,2-Dicarboxyethyl)-AMP <=> Fumarate + AMP (R01083, EC 4.3.2.2). Catalysed by adenylosuccinate lyase: purB (BLBCPU_456).
(3) AMP => ADP. ATP + AMP <=> 2 ADP (R00127, EC 2.7.4.3). Catalysed by adenylate kinase: adk (BLBCPU_206).
(4) ADP => ATP. ATP + NDP <=> ADP + Nucleoside triphosphate (R00331, EC 2.7.4.6). Catalysed by nucleoside-diphosphate kinase: ndk.

Lipoic acid biosynthesis, plants and bacteria, octanoyl-ACP => dihydrolipoyl-E2/H (module M00881, complete in this genome):
(1) Octanoyl-[acp] => [Lipoyl-carrier protein E2]-N6-octanoyl-L-lysine. Octanoyl-[acp] + Lipoyl-carrier protein E2 <=> [Lipoyl-carrier protein E2]-N6-octanoyl-L-lysine + Acyl-carrier protein (R12427, EC 2.3.1.181). Catalysed by lipoyl(octanoyl) transferase: lipB (BLBCPU_331).
(2) [Lipoyl-carrier protein E2]-N6-octanoyl-L-lysine => Enzyme N6-(dihydrolipoyl)lysine. [Lipoyl-carrier protein E2]-N6-octanoyl-L-lysine + [Fe-S] cluster scaffold protein carrying a [4Fe-4S]2+ cluster + 2 S-Adenosyl-L-methionine + 2 Reduced [2Fe-2S] ferredoxin + 8 H+ <=> Enzyme N6-(dihydrolipoyl)lysine + [Fe-S] cluster scaffold protein + 2 Hydrogen sulfide + 4 Fe2+ + 2 L-Methionine + 2 5'-Deoxyadenosine + 2 Oxidized [2Fe-2S] ferredoxin (R12423, EC 2.8.1.8). Catalysed by lipoyl synthase: lipA (BLBCPU_442).
(3) From the substrate of step 1: Octanoyl-[acp] => [Glycine cleavage system H]-N6-octanoyl-L-lysine. Octanoyl-[acp] + Glycine cleavage system H <=> [Glycine cleavage system H]-N6-octanoyl-L-lysine + Acyl-carrier protein (R12428, EC 2.3.1.181). Catalysed by lipoyl(octanoyl) transferase: lipB.
(4) [Glycine cleavage system H]-N6-octanoyl-L-lysine => Dihydrolipoylprotein. [Glycine cleavage system H]-N6-octanoyl-L-lysine + [Fe-S] cluster scaffold protein carrying a [4Fe-4S]2+ cluster + 2 S-Adenosyl-L-methionine + 2 Reduced [2Fe-2S] ferredoxin + 8 H+ <=> Dihydrolipoylprotein + [Fe-S] cluster scaffold protein + 2 Hydrogen sulfide + 4 Fe2+ + 2 L-Methionine + 2 5'-Deoxyadenosine + 2 Oxidized [2Fe-2S] ferredoxin (R12424, EC 2.8.1.8). Catalysed by lipoyl synthase: lipA.

Menaquinone biosynthesis, chorismate (+ polyprenyl-PP) => menaquinol (module M00116, partly present):
(1) Chorismate <=> Isochorismate. Reaction R01717. No gene is listed for this step.
(2) Isochorismate => 2-Succinyl-5-enolpyruvyl-6-hydroxy-3-cyclohexene-1-carboxylate. Isochorismate + 2-Oxoglutarate <=> 2-Succinyl-5-enolpyruvyl-6-hydroxy-3-cyclohexene-1-carboxylate + CO2 (R08165, EC 2.2.1.9). Catalysed by 2-succinyl-5-enolpyruvyl-6-hydroxy-3-cyclohexene-1-carboxylate synthase: menD (BLBCPU_055).
(3) 2-Succinyl-5-enolpyruvyl-6-hydroxy-3-cyclohexene-1-carboxylate => (1R,6R)-6-Hydroxy-2-succinylcyclohexa-2,4-diene-1-carboxylate. Reaction R08166. No gene is listed for this step.
(4) (1R,6R)-6-Hydroxy-2-succinylcyclohexa-2,4-diene-1-carboxylate => 2-Succinylbenzoate. Reaction R04031. No gene is listed for this step.
(5) 2-Succinylbenzoate => 2-Succinylbenzoyl-CoA. ATP + 2-Succinylbenzoate + CoA <=> AMP + Diphosphate + 2-Succinylbenzoyl-CoA (R04030, EC 6.2.1.26). Catalysed by o-succinylbenzoate---CoA ligase: menE (BLBCPU_262).
(6) 2-Succinylbenzoyl-CoA => 1,4-Dihydroxy-2-naphthoyl-CoA. 2-Succinylbenzoyl-CoA <=> 1,4-Dihydroxy-2-naphthoyl-CoA + H2O (R07263, EC 4.1.3.36). Catalysed by naphthoate synthase: menB (BLBCPU_258).
(7) 1,4-Dihydroxy-2-naphthoyl-CoA => 1,4-Dihydroxy-2-naphthoate. 1,4-Dihydroxy-2-naphthoyl-CoA + H2O <=> 1,4-Dihydroxy-2-naphthoate + CoA (R07262, EC 3.1.2.28). Catalysed by 1,4-dihydroxy-2-naphthoyl-CoA hydrolase: BLBCPU_182.
(8) 1,4-Dihydroxy-2-naphthoate + all-trans-Polyprenyl diphosphate => Demethylmenaquinol. all-trans-Polyprenyl diphosphate + 1,4-Dihydroxy-2-naphthoate <=> Demethylmenaquinol + Diphosphate + CO2 (R10757, EC 2.5.1.74). Catalysed by 1,4-dihydroxy-2-naphthoate polyprenyltransferase: menA (BLBCPU_259).
(9) Demethylmenaquinol => Menaquinol. Demethylmenaquinol + S-Adenosyl-L-methionine <=> Menaquinol + S-Adenosyl-L-homocysteine (R09736, EC 2.1.1.163). Catalysed by demethylmenaquinone methyltransferase / 2-methoxy-6-polyprenyl-1,4-benzoquinol methylase: ubiE (BLBCPU_102).

Pimeloyl-ACP biosynthesis, BioC-BioH pathway, malonyl-ACP => pimeloyl-ACP (module M00572, partly present):
(1) Malonyl-[acyl-carrier protein] => Malonyl-[acp] methyl ester. Reaction R09543. No gene is listed for this step.
(2) Malonyl-[acp] methyl ester => 3-Ketoglutaryl-[acp] methyl ester. Malonyl-[acp] methyl ester + Malonyl-[acyl-carrier protein] <=> 3-Ketoglutaryl-[acp] methyl ester + CO2 + Acyl-carrier protein (R10115, EC 2.3.1.179). Catalysed by 3-oxoacyl-[acyl-carrier-protein] synthase II: fabF (BLBCPU_071).
(3) 3-Ketoglutaryl-[acp] methyl ester => 3-Hydroxyglutaryl-[acp] methyl ester. 3-Ketoglutaryl-[acp] methyl ester + NADPH + H+ <=> 3-Hydroxyglutaryl-[acp] methyl ester + NADP+ (R10116, EC 1.1.1.100). Catalysed by 3-oxoacyl-[acyl-carrier protein] reductase: fabG (BLBCPU_056).
(4) 3-Hydroxyglutaryl-[acp] methyl ester => Enoylglutaryl-[acp] methyl ester. Reaction R10117. No gene is listed for this step.
(5) Enoylglutaryl-[acp] methyl ester => Glutaryl-[acp] methyl ester. Enoylglutaryl-[acp] methyl ester + NADPH + H+ <=> Glutaryl-[acp] methyl ester + NADP+ (R10118, EC 1.3.1.10). Catalysed by enoyl-[acyl-carrier protein] reductase I: fabI (BLBCPU_326).
(6) Glutaryl-[acp] methyl ester => 3-Ketopimeloyl-[acp] methyl ester. Glutaryl-[acp] methyl ester + Malonyl-[acyl-carrier protein] <=> 3-Ketopimeloyl-[acp] methyl ester + CO2 + Acyl-carrier protein (R10119, EC 2.3.1.179). Catalysed by 3-oxoacyl-[acyl-carrier-protein] synthase II: fabF.
(7) 3-Ketopimeloyl-[acp] methyl ester => 3-Hydroxypimeloyl-[acp] methyl ester. 3-Ketopimeloyl-[acp] methyl ester + NADPH + H+ <=> 3-Hydroxypimeloyl-[acp] methyl ester + NADP+ (R10120, EC 1.1.1.100). Catalysed by 3-oxoacyl-[acyl-carrier protein] reductase: fabG.
(8) 3-Hydroxypimeloyl-[acp] methyl ester => Enoylpimeloyl-[acp] methyl ester. Reaction R10121. No gene is listed for this step.
(9) Enoylpimeloyl-[acp] methyl ester => Pimeloyl-[acyl-carrier protein] methyl ester. Enoylpimeloyl-[acp] methyl ester + NADPH + H+ <=> Pimeloyl-[acyl-carrier protein] methyl ester + NADP+ (R10122, EC 1.3.1.10). Catalysed by enoyl-[acyl-carrier protein] reductase I: fabI.
(10) Pimeloyl-[acyl-carrier protein] methyl ester => Pimeloyl-[acyl-carrier protein]. Reaction R09725. No gene is listed for this step.

Coenzyme A biosynthesis, pantothenate => CoA (module M00120, partly present):
(1) Pantothenate => D-4'-Phosphopantothenate. ATP + Pantothenate <=> ADP + D-4'-Phosphopantothenate (R03018, EC 2.7.1.33). Catalysed by type III pantothenate kinase: coaX (BLBCPU_123).
(2) D-4'-Phosphopantothenate => (R)-4'-Phosphopantothenoyl-L-cysteine. Reaction R04230 or R04231. No gene is listed for this step.
(3) (R)-4'-Phosphopantothenoyl-L-cysteine => Pantetheine 4'-phosphate. Reaction R03269. No gene is listed for this step.
(4) Pantetheine 4'-phosphate => Dephospho-CoA. ATP + Pantetheine 4'-phosphate <=> Diphosphate + Dephospho-CoA (R03035, EC 2.7.7.3). Catalysed by pantetheine-phosphate adenylyltransferase: coaD (BLBCPU_268).
(5) Dephospho-CoA => CoA. ATP + Dephospho-CoA <=> ADP + CoA (R00130, EC 2.7.1.24). Catalysed by dephospho-CoA kinase: coaE (BLBCPU_187).

Further reactions:
  L-Glutamate => L-Glutamyl-tRNA(Glu). tRNA(Glu) + L-Glutamate + ATP <=> L-Glutamyl-tRNA(Glu) + Diphosphate + AMP (R05578, EC 6.1.1.17). Catalysed by glutamyl-tRNA synthetase: gltX (BLBCPU_316).
  Hydroxymethylbilane => Uroporphyrinogen III. Hydroxymethylbilane <=> Uroporphyrinogen III + H2O (R03165, EC 4.2.1.75). Catalysed by uroporphyrinogen-III synthase: hemD (BLBCPU_272).
  2,5-Diamino-6-(5-phospho-D-ribosylamino)pyrimidin-4(3H)-one => 5-Amino-6-(5'-phosphoribosylamino)uracil. 2,5-Diamino-6-(5-phospho-D-ribosylamino)pyrimidin-4(3H)-one + H2O <=> 5-Amino-6-(5'-phosphoribosylamino)uracil + Ammonia (R03459, EC 3.5.4.26). Catalysed by diaminohydroxyphosphoribosylaminopyrimidine deaminase / 5-amino-6-(5-phosphoribosylamino)uracil reductase: ribD (BLBCPU_135).
  5-Amino-6-(5'-phosphoribosylamino)uracil => 5-Amino-6-(5'-phospho-D-ribitylamino)uracil. 5-Amino-6-(5'-phospho-D-ribitylamino)uracil + NADP+ <=> 5-Amino-6-(5'-phosphoribosylamino)uracil + NADPH + H+ (R03458, EC 1.1.1.193). Catalysed by diaminohydroxyphosphoribosylaminopyrimidine deaminase / 5-amino-6-(5-phosphoribosylamino)uracil reductase: ribD.
  D-Ribulose 5-phosphate => L-3,4-Dihydroxybutan-2-one 4-phosphate. D-Ribulose 5-phosphate <=> L-3,4-Dihydroxybutan-2-one 4-phosphate + Formate (R07281, EC 4.1.99.12). Catalysed by 3,4-dihydroxy 2-butanone 4-phosphate synthase: ribBA (BLBCPU_304).
  5-Amino-6-(1-D-ribitylamino)uracil + L-3,4-Dihydroxybutan-2-one 4-phosphate => 6,7-Dimethyl-8-(D-ribityl)lumazine. 5-Amino-6-(1-D-ribitylamino)uracil + L-3,4-Dihydroxybutan-2-one 4-phosphate <=> 6,7-Dimethyl-8-(D-ribityl)lumazine + 2 H2O + Orthophosphate (R04457, EC 2.5.1.78). Catalysed by 6,7-dimethyl-8-ribityllumazine synthase: ribH (BLBCPU_516).
  6,7-Dimethyl-8-(D-ribityl)lumazine => Riboflavin. 2 6,7-Dimethyl-8-(D-ribityl)lumazine <=> Riboflavin + 5-Amino-6-(1-D-ribitylamino)uracil (R00066, EC 2.5.1.9). Catalysed by riboflavin synthase: BLBCPU_068.
  Riboflavin => FMN. ATP + Riboflavin <=> ADP + FMN (R00549, EC 2.7.1.26). Catalysed by riboflavin kinase / FMN adenylyltransferase: ribF (BLBCPU_064).
  FMN => FAD. ATP + FMN <=> Diphosphate + FAD (R00161, EC 2.7.7.2). Catalysed by riboflavin kinase / FMN adenylyltransferase: ribF.
  2-Methoxy-6-all-trans-polyprenyl-1,4-benzoquinol => 5-Methoxy-2-methyl-3-(all-trans-polyprenyl)benzene-1,4-diol. S-Adenosyl-L-methionine + 2-Methoxy-6-all-trans-polyprenyl-1,4-benzoquinol <=> S-Adenosyl-L-homocysteine + 5-Methoxy-2-methyl-3-(all-trans-polyprenyl)benzene-1,4-diol (R09737, EC 2.1.1.201). Catalysed by demethylmenaquinone methyltransferase / 2-methoxy-6-polyprenyl-1,4-benzoquinol methylase: ubiE.
  Nicotinate D-ribonucleotide => Deamino-NAD+. ATP + Nicotinate D-ribonucleotide <=> Diphosphate + Deamino-NAD+ (R03005, EC 2.7.7.18). Catalysed by nicotinate-nucleotide adenylyltransferase: nadD (BLBCPU_308).
  Deamino-NAD+ => NAD+. ATP + Deamino-NAD+ + Ammonia <=> AMP + Diphosphate + NAD+ (R00189, EC 6.3.1.5). Catalysed by NAD+ synthase: nadE (BLBCPU_534).
  7,8-Dihydroneopterin => 6-(Hydroxymethyl)-7,8-dihydropterin. 7,8-Dihydroneopterin <=> Glycolaldehyde + 6-(Hydroxymethyl)-7,8-dihydropterin (R03504, EC 4.1.2.25). Catalysed by 7,8-dihydroneopterin aldolase/epimerase/oxygenase: folB (BLBCPU_274).
  6-(Hydroxymethyl)-7,8-dihydropterin => Dihydropteroate. 6-(Hydroxymethyl)-7,8-dihydropterin + 4-Aminobenzoate <=> Dihydropteroate + H2O (R03066, EC 2.5.1.15). Catalysed by dihydropteroate synthase: folP (BLBCPU_094).
  6-Hydroxymethyl-7,8-dihydropterin diphosphate => Dihydropteroate. 6-Hydroxymethyl-7,8-dihydropterin diphosphate + 4-Aminobenzoate <=> Diphosphate + Dihydropteroate (R03067, EC 2.5.1.15). Catalysed by dihydropteroate synthase: folP.
  Dihydropteroate => Dihydrofolate. ATP + Dihydropteroate + L-Glutamate <=> ADP + Orthophosphate + Dihydrofolate (R02237, EC 6.3.2.12, 6.3.2.17). Catalysed by dihydrofolate synthase / folylpolyglutamate synthase: folC (BLBCPU_173).
  Dihydrofolate <=> Tetrahydrofolate. Tetrahydrofolate + NAD+ <=> Dihydrofolate + NADH + H+ (R00936, EC 1.5.1.3). Catalysed by dihydrofolate reductase: folA (BLBCPU_417).
  Dihydrofolate <=> Tetrahydrofolate. Tetrahydrofolate + NADP+ <=> Dihydrofolate + NADPH + H+ (R00939, EC 1.5.1.3). Catalysed by dihydrofolate reductase: folA.
  2-Oxo-3-hydroxy-4-phosphobutanoate <=> O-Phospho-4-hydroxy-L-threonine. O-Phospho-4-hydroxy-L-threonine + 2-Oxoglutarate <=> 2-Oxo-3-hydroxy-4-phosphobutanoate + L-Glutamate (R05085, EC 2.6.1.52). Catalysed by phosphoserine aminotransferase: serC (BLBCPU_398).
  3-Amino-2-oxopropyl phosphate => Pyridoxine phosphate. 3-Amino-2-oxopropyl phosphate + 1-Deoxy-D-xylulose 5-phosphate <=> Pyridoxine phosphate + Orthophosphate + 2 H2O (R05838, EC 2.6.99.2). Catalysed by pyridoxine 5-phosphate synthase: pdxJ (BLBCPU_016).
  Pyridoxine phosphate => Pyridoxal phosphate. Pyridoxine phosphate + Oxygen <=> Hydrogen peroxide + Pyridoxal phosphate (R00278, EC 1.4.3.5). Catalysed by pyridoxamine 5'-phosphate oxidase: pdxH (BLBCPU_049).
  Thiamine => Thiamin diphosphate. ATP + Thiamine <=> AMP + Thiamin diphosphate (R00619, EC 2.7.6.2). Catalysed by thiamine pyrophosphokinase: BLBCPU_578.
  L-Glutamine => Carbamoyl phosphate. 2 ATP + L-Glutamine + HCO3- + H2O <=> 2 ADP + Orthophosphate + L-Glutamate + Carbamoyl phosphate (R00575, EC 6.3.5.5). Catalysed by carbamoyl-phosphate synthase large subunit: carB (BLBCPU_298); carbamoyl-phosphate synthase small subunit: carA (BLBCPU_297).
  (S)-Dihydroorotate => Orotate. (S)-Dihydroorotate + Fumarate <=> Orotate + Succinate (R01867, EC 1.3.98.1). Catalysed by dihydroorotate dehydrogenase (fumarate): pyrD (BLBCPU_481).
  Orotate + 5-Phospho-alpha-D-ribose 1-diphosphate => Orotidine 5'-phosphate. Orotidine 5'-phosphate + Diphosphate <=> Orotate + 5-Phospho-alpha-D-ribose 1-diphosphate (R01870, EC 2.4.2.10). Catalysed by uridine monophosphate synthetase: pyrF (BLBCPU_480).
  Orotidine 5'-phosphate => UMP. Orotidine 5'-phosphate <=> UMP + CO2 (R00965, EC 4.1.1.23). Catalysed by uridine monophosphate synthetase: pyrF.
  L-Valine <=> 3-Methyl-2-oxobutanoic acid. L-Valine + 2-Oxoglutarate <=> 3-Methyl-2-oxobutanoic acid + L-Glutamate (R01214, EC 2.6.1.42). Catalysed by branched-chain amino acid aminotransferase: ilvE (BLBCPU_423).
  5,10-Methylenetetrahydrofolate <=> 5,10-Methenyltetrahydrofolate. 5,10-Methylenetetrahydrofolate + NADP+ <=> 5,10-Methenyltetrahydrofolate + NADPH (R01220, EC 1.5.1.5). Catalysed by methylenetetrahydrofolate dehydrogenase (NADP+) / methenyltetrahydrofolate cyclohydrolase: folD (BLBCPU_411).
  5,10-Methenyltetrahydrofolate <=> 10-Formyltetrahydrofolate. 5,10-Methenyltetrahydrofolate + H2O <=> 10-Formyltetrahydrofolate + H+ (R01655, EC 3.5.4.9). Catalysed by methylenetetrahydrofolate dehydrogenase (NADP+) / methenyltetrahydrofolate cyclohydrolase: folD.
  GTP => 7,8-Dihydroneopterin 3'-triphosphate. GTP + H2O <=> 7,8-Dihydroneopterin 3'-triphosphate + Formate (R00424, EC 3.5.4.16). Catalysed by GTP cyclohydrolase IA: folE (BLBCPU_533).
  7,8-Dihydroneopterin 3'-triphosphate => 6-Pyruvoyltetrahydropterin. 7,8-Dihydroneopterin 3'-triphosphate <=> 6-Pyruvoyltetrahydropterin + Triphosphate (R04286, EC 4.2.3.12). Catalysed by 6-pyruvoyltetrahydropterin/6-carboxytetrahydropterin synthase: ygcM (BLBCPU_180).
  NAD+ => NADP+. ATP + NAD+ <=> ADP + NADP+ (R00104, EC 2.7.1.23). Catalysed by NAD+ kinase: ppnK (BLBCPU_078).
  Dihydrofolate <=> Folate. Dihydrofolate + NAD+ <=> Folate + NADH + H+ (R02235, EC 1.5.1.3). Catalysed by dihydrofolate reductase: folA.
  Folate => Tetrahydrofolate. Tetrahydrofolate + 2 NAD+ <=> Folate + 2 NADH + 2 H+ (R00937, EC 1.5.1.3). Catalysed by dihydrofolate reductase: folA.
  Tetrahydrofolate <=> THF-L-glutamate. ATP + Tetrahydrofolate + L-Glutamate <=> ADP + Orthophosphate + THF-L-glutamate (R00942, EC 6.3.2.17). Catalysed by dihydrofolate synthase / folylpolyglutamate synthase: folC.
  Folate => Tetrahydrofolate. Tetrahydrofolate + 2 NADP+ <=> Folate + 2 NADPH + 2 H+ (R00940, EC 1.5.1.3). Catalysed by dihydrofolate reductase: folA.
  Dihydrofolate <=> Folate. Dihydrofolate + NADP+ <=> Folate + NADPH + H+ (R02236, EC 1.5.1.3). Catalysed by dihydrofolate reductase: folA.
  Enzyme N6-(dihydrolipoyl)lysine <=> Enzyme N6-(lipoyl)lysine. Enzyme N6-(dihydrolipoyl)lysine + NAD+ <=> Enzyme N6-(lipoyl)lysine + NADH + H+ (R07618, EC 1.8.1.4). Catalysed by dihydrolipoyl dehydrogenase: lpdA (BLBCPU_137), lpdA (BLBCPU_205).
  L-Methionine => S-Adenosyl-L-methionine. Orthophosphate + Diphosphate + S-Adenosyl-L-methionine <=> ATP + L-Methionine + H2O (R00177, EC 2.5.1.6). Catalysed by S-adenosylmethionine synthetase: metK (BLBCPU_325).
  Nicotinate => Nicotinate D-ribonucleotide. Nicotinate D-ribonucleotide + Diphosphate + ADP + Orthophosphate <=> Nicotinate + 5-Phospho-alpha-D-ribose 1-diphosphate + ATP + H2O + H+ (R01724, EC 6.3.4.21). Catalysed by nicotinate phosphoribosyltransferase: pncB (BLBCPU_198).
  L-Cysteine => [Enzyme]-S-sulfanylcysteine. [Enzyme]-cysteine + L-Cysteine <=> [Enzyme]-S-sulfanylcysteine + L-Alanine (R07460, EC 2.8.1.7). Catalysed by cysteine desulfurase: iscS (BLBCPU_140).
  7,8-Dihydrobiopterin => Tetrahydrobiopterin. Tetrahydrobiopterin + NADP+ <=> 7,8-Dihydrobiopterin + NADPH + H+ (R11765, EC 1.5.1.3). Catalysed by dihydrofolate reductase: folA.
  THF-polyglutamate <=> THF-polyglutamate. ATP + THF-polyglutamate(n) + L-Glutamate <=> ADP + Orthophosphate + THF-polyglutamate(n+1) (R04241, EC 6.3.2.17). Catalysed by dihydrofolate synthase / folylpolyglutamate synthase: folC.

Modules complete in this genome:
  Adenine ribonucleotide biosynthesis, IMP => ADP,ATP (M00049)
  Pyrimidine ribonucleotide biosynthesis, UMP => UDP/UTP,CDP/CTP (M00052)
  Lipoic acid biosynthesis, plants and bacteria, octanoyl-ACP => dihydrolipoyl-E2/H (M00881)
